# Cardiolipin Biosynthesis CL(14:0/16:0/18:0/18:1(11Z)) (SMP0096550, PW097573)

Organism: Drosophila melanogaster
Category: Metabolic

## Reactions
1. NADH + Dihydroxyacetone phosphate + Hydrogen Ion => NAD + Glycerol 3-phosphate; enzyme: Glycerol-3-phosphate dehydrogenase [NAD(+)], cytoplasmic (Gpdh)
2. Tetradecanoyl-CoA + Glycerol 3-phosphate => Coenzyme A + LPA(14:0/0:0); enzyme: BcDNA.GH07066 (mino)
3. Palmityl-CoA + LPA(14:0/0:0) => Coenzyme A + PA(14:0/16:0); enzyme: 1-acyl-sn-glycerol-3-phosphate acyltransferase (Agpat1)
4. Transport: PA(14:0/16:0) [Mitochondrial Outer Membrane] => PA(14:0/16:0) [Mitochondrial Inner Membrane]
5. Cytidine triphosphate + PA(14:0/16:0) => CDP-DG(14:0/16:0) + Pyrophosphate; enzyme: Phosphatidate cytidylyltransferase (CdsA-RA); EC 2.7.7.41
6. CDP-DG(14:0/16:0) + Glycerol 3-phosphate => PGP(14:0/16:0) + Cytidine monophosphate; enzyme: CDP-diacylglycerol--glycerol-3-phosphate 3-phosphatidyltransferase (PL D); EC 2.7.8.5
7. PGP(14:0/16:0) + Water => PG(14:0/16:0) + Phosphate; enzyme: Phosphatidylglycerophosphatase and protein-tyrosine phosphatase 1 (PTPMT1)
8. PG(14:0/16:0) + CDP-DG(18:0/18:1(11Z)) => Cytidine monophosphate + CL(14:0/16:0/18:0/18:1(11Z)); enzyme: Probable cardiolipin synthase (CMP-forming) (CLS)

## Linked pathways
Glycolysis via Dihydroxyacetone phosphate

## Proteins
Phosphatidate cytidylyltransferase (CdsA-RA, B6IDT4); BcDNA.GH07066 (mino, Q9Y137); 1-acyl-sn-glycerol-3-phosphate acyltransferase (Agpat1, Q9VYJ4); Glycerol-3-phosphate dehydrogenase [NAD(+)], cytoplasmic (Gpdh, Q9VML0); CDP-diacylglycerol--glycerol-3-phosphate 3-phosphatidyltransferase (PL D, Q9VE36); Phosphatidylglycerophosphatase and protein-tyrosine phosphatase 1 (PTPMT1, Q9VCI6); Probable cardiolipin synthase (CMP-forming) (CLS, Q9VBN4)

## Metabolites
CDP-DG(14:0/16:0); CDP-DG(18:0/18:1(11Z)); CL(14:0/16:0/18:0/18:1(11Z)); Coenzyme A; Cytidine monophosphate; Cytidine triphosphate; Dihydroxyacetone phosphate; Glycerol 3-phosphate; Hydrogen Ion; LPA(14:0/0:0); NAD; NADH; PA(14:0/16:0); PG(14:0/16:0); PGP(14:0/16:0); Palmityl-CoA; Phosphate; Pyrophosphate; Tetradecanoyl-CoA; Water

## Description
Cardiolipin (CL) is an important component of the inner mitochondrial membrane where it constitutes about 20% of the total lipid composition. It is essential for the optimal function of numerous enzymes that are involved in mitochondrial energy metabolism (Wikipedia). Cardiolipin biosynthesis occurs mainly in the mitochondria, but there also exists an alternative synthesis route for CDP-diacylglycerol that takes place in the endoplasmic reticulum. This second route may supplement this pathway. All membrane-localized enzymes are coloured dark green in the image. First, dihydroxyacetone phosphate (or glycerone phosphate) from glycolysis is used by the cytosolic enzyme glycerol-3-phosphate dehydrogenase [NAD(+)] to synthesize sn-glycerol 3-phosphate. Second, the mitochondrial outer membrane enzyme glycerol-3-phosphate acyltransferase esterifies an acyl-group to the sn-1 position of sn-glycerol 3-phosphate to form 1-acyl-sn-glycerol 3-phosphate (lysophosphatidic acid or LPA). Third, the enzyme 1-acyl-sn-glycerol-3-phosphate acyltransferase converts LPA into phosphatidic acid (PA or 1,2-diacyl-sn-glycerol 3-phosphate) by esterifying an acyl-group to the sn-2 position of the glycerol backbone. PA is then transferred to the inner mitochondrial membrane to continue cardiolipin synthesis. Fourth, magnesium-dependent phosphatidate cytidylyltransferase catalyzes the conversion of PA into CDP-diacylglycerol. Fifth, CDP-diacylglycerol--glycerol-3-phosphate 3-phosphatidyltransferase synthesizes phosphatidylglycerophosphate (PGP). Sixth, phosphatidylglycerophosphatase and protein-tyrosine phosphatase dephosphorylates PGP to form phosphatidylglycerol (PG). Last, cardiolipin synthase catalyzes the synthesis of cardiolipin by transferring a phosphatidyl group from a second CDP-diacylglycerol to PG. It requires a divalent metal cation cofactor.

## References
PMID 21676256, PMID 22409430